Citric acid cycle in Helicobacter pylori G27
Subsystem of AGORA2 Helicobacter pylori G27, a genome-scale metabolic model of Helicobacter pylori G27, version 2.01. It holds 12 reactions and 11 genes.
Reactions are grouped by the subsystem they have in other AGORA2 strains.

reaction | equation | compartment | EC | gene rule | PMID
aconitase (half-reaction A, Citrate hydro-lyase) | Citrate <-> cis-Aconitate + H2O | cytoplasm | 4.2.1.3 | HPG27_RS03800 | -
aconitase (half-reaction B, Isocitrate hydro-lyase) | cis-Aconitate + H2O <-> Isocitrate | cytoplasm | 4.2.1.3 | HPG27_RS03800 | -
Isocitrate Dehydrogenase (NADP) | Isocitrate + NADP+ -> 2-Oxoglutarate + CO2 + NADPH | cytoplasm | 1.1.1.42 | 563041.6.25_7.peg | -
Oxaloacetate synthase, reversible | Citrate + CoA + H+ <-> Acetyl-CoA + H2O + Oxaloacetate | cytoplasm | 2.3.3.1, 2.3.3.3, 4.1.3.7 | 563041.6.24.peg | -
(S)-Malate:FAD oxidoreductase | FAD + L-malate <-> FADH2 + Oxaloacetate | cytoplasm | 1.1.5.4 | HPG27_RS00450 or WP_000061438.1 | -
ITP oxaloacetate carboxy lyase adding ITP phosphoenolpyruvate forming, irreversible | ITP(3-) + Oxaloacetate -> CO2 + IDP(3-) + Phosphoenolpyruvate | cytoplasm | - | HPG27_RS04130 | -
succinate dehyrdogenase | FADH2 + Ubiquinone-8 <-> FAD + Ubiquinol-8 | cytoplasm | 1.3.99.1 | HPG27_RS00970 and HPG27_RS00965 | -
fumarate reductase | Fumarate + Menaquinol 8 -> Menaquinone 8 + Succinate | cytoplasm | 1.3.99.1 | 563041.6.200_25.peg | -
succinate dehydrogenase | FAD + Succinate <-> FADH2 + Fumarate | cytoplasm | 1.3.5.2 | (unknown gene and HPG27_RS00965 and HPG27_RS00970) or WP_000705951.1 | -
fumarate reductase | 2-Demethylmenaquinol 8 + Fumarate -> 2-Demethylmenaquinone 8 + Succinate | cytoplasm | 1.3.99.1 | 563041.6.200_25.peg | -
fumarate reductase | Fumarate + Ubiquinol-8 -> Ubiquinone-8 + Succinate | cytoplasm | 1.3.99.1 | - | -
Fumarase | Fumarate + H2O <-> L-malate | cytoplasm | 4.2.1.2 | 563041.6.1379_36.peg | -

Genes: HPG27_RS03800, 563041.6.200_25.peg, 563041.6.1379_36.peg, 563041.6.25_7.peg, HPG27_RS00450, WP_000061438.1, HPG27_RS04130, 563041.6.24.peg, HPG27_RS00965, HPG27_RS00970, WP_000705951.1